AGORA2 Salmonella enterica subsp enterica serovar Heidelberg str CFSAN00328: Peptide metabolism
Organism: Salmonella enterica subsp enterica serovar Heidelberg str CFSAN00328
18 reactions and 7 genes.

1. Hydrolysis of L-alanyl-L-aspartate (ALAASP1c), EC 3.4.11.23
   L-alanyl-L-aspartate + H2O <=> L-alanine + L-aspartate  (cytosol)
   Genes: CFSAN00328_RS30565 or CFSAN00328_RS32260 or CFSAN00328_RS41725 or CFSAN00328_RS34085 or CFSAN00328_RS36080 or CFSAN00328_RS33125 or (CFSAN00328_RS36080 or CFSAN00328_RS32105)

2. Hydrolysis of L-alanyl-L-glutamine (ALAGLN1c), EC 3.4.11.23
   L-alanyl-L-glutamine + H2O <=> L-alanine + L-glutamine  (cytosol)
   Genes: CFSAN00328_RS30565 or CFSAN00328_RS32260 or CFSAN00328_RS41725 or CFSAN00328_RS34085 or CFSAN00328_RS36080 or CFSAN00328_RS33125 or (CFSAN00328_RS32105 or CFSAN00328_RS36080)

3. Hydrolysis of L-alanyl-L-glutamate (ALAGLU1c), EC 3.4.11.23
   L-alanyl-L-glutamate + H2O <=> L-alanine + L-glutamate  (cytosol)
   Genes: CFSAN00328_RS30565 or CFSAN00328_RS32260 or CFSAN00328_RS41725 or CFSAN00328_RS34085 or CFSAN00328_RS36080 or CFSAN00328_RS33125 or (CFSAN00328_RS36080 or CFSAN00328_RS32105)

4. Hydrolysis of L-alanylglycine (ALAGLY1c), EC 3.4.11.23
   L-alanylglycine + H2O <=> L-alanine + Glycine  (cytosol)
   Genes: CFSAN00328_RS30565 or CFSAN00328_RS32260 or CFSAN00328_RS41725 or CFSAN00328_RS34085 or CFSAN00328_RS36080 or CFSAN00328_RS33125 or (CFSAN00328_RS32105 or CFSAN00328_RS36080)

5. Hydrolysis of L-alanyl-L-histidine (ALAHIS1c), EC 3.4.11.23
   L-alanyl-L-histidine + H2O <=> L-alanine + L-histidine  (cytosol)
   Genes: CFSAN00328_RS30565 or CFSAN00328_RS32260 or CFSAN00328_RS41725 or CFSAN00328_RS34085 or CFSAN00328_RS36080 or CFSAN00328_RS33125 or (CFSAN00328_RS36080 or CFSAN00328_RS32105)

6. Hydrolysis of L-alanyl-L-leucine (ALALEU1c), EC 3.4.11.23
   L-alanyl-L-leucine + H2O <=> L-alanine + L-leucine  (cytosol)
   Genes: CFSAN00328_RS30565 or CFSAN00328_RS32260 or CFSAN00328_RS41725 or CFSAN00328_RS34085 or CFSAN00328_RS36080 or CFSAN00328_RS33125 or (CFSAN00328_RS32105 or CFSAN00328_RS36080)

7. Hydrolysis of L-alanyl-L-threonine (ALATHR1c), EC 3.4.11.23
   L-alanyl-L-threonine + H2O <=> L-alanine + L-threonine  (cytosol)
   Genes: CFSAN00328_RS30565 or CFSAN00328_RS32260 or CFSAN00328_RS41725 or CFSAN00328_RS34085 or CFSAN00328_RS36080 or CFSAN00328_RS33125 or (CFSAN00328_RS36080 or CFSAN00328_RS32105)

8. Hydrolysis of L-methionyl-L-alanine (METALA1c), EC 3.4.11.23
   H2O + L-methionyl-L-alanine <=> L-alanine + L-methionine  (cytosol)
   Genes: CFSAN00328_RS30565 or CFSAN00328_RS32260 or CFSAN00328_RS41725 or CFSAN00328_RS34085 or CFSAN00328_RS36080 or CFSAN00328_RS33125 or (CFSAN00328_RS36080 or CFSAN00328_RS32105)

9. Hydrolysis of Glycyl-L-methionine (GLYMET1c), EC 3.4.11.23
   Glycyl-L-methionine + H2O <=> Glycine + L-methionine  (cytosol)
   Genes: CFSAN00328_RS30565 or CFSAN00328_RS32260 or CFSAN00328_RS41725 or CFSAN00328_RS34085 or CFSAN00328_RS36080 or CFSAN00328_RS33125 or (CFSAN00328_RS32105 or CFSAN00328_RS36080)

10. Hydrolysis of Glycyl-L-asparagine (GLYASN1c), EC 3.4.11.23
   Glycyl-L-asparagine + H2O <=> L-asparagine + Glycine  (cytosol)
   Genes: CFSAN00328_RS30565 or CFSAN00328_RS32260 or CFSAN00328_RS41725 or CFSAN00328_RS34085 or CFSAN00328_RS36080 or CFSAN00328_RS33125 or (CFSAN00328_RS36080 or CFSAN00328_RS32105)

11. Hydrolysis of Glycyl-L-aspartate (GLYASP1c), EC 3.4.11.23
   Glycyl-L-aspartate + H2O <=> L-aspartate + Glycine  (cytosol)
   Genes: CFSAN00328_RS30565 or CFSAN00328_RS32260 or CFSAN00328_RS41725 or CFSAN00328_RS34085 or CFSAN00328_RS36080 or CFSAN00328_RS33125 or (CFSAN00328_RS32105 or CFSAN00328_RS36080)

12. Hydrolysis of Glycyl-L-glutamine (GLYGLN1c), EC 3.4.11.23
   Glycyl-L-glutamine + H2O <=> L-glutamine + Glycine  (cytosol)
   Genes: CFSAN00328_RS30565 or CFSAN00328_RS32260 or CFSAN00328_RS41725 or CFSAN00328_RS34085 or CFSAN00328_RS36080 or CFSAN00328_RS33125 or (CFSAN00328_RS32105 or CFSAN00328_RS36080)

13. Hydrolysis of Glycyl-L-glutamate (GLYGLU1c), EC 3.4.11.23
   Glycyl-L-glutamate + H2O <=> L-glutamate + Glycine  (cytosol)
   Genes: CFSAN00328_RS30565 or CFSAN00328_RS32260 or CFSAN00328_RS41725 or CFSAN00328_RS34085 or CFSAN00328_RS36080 or CFSAN00328_RS33125 or (CFSAN00328_RS32105 or CFSAN00328_RS36080)

14. Hydrolysis of Glycylleucine (GLYLEUHYDROc), EC 3.4.11.2
   Glycylleucine + H2O <=> Glycine + L-leucine  (cytosol)
   Genes: CFSAN00328_RS30565 or CFSAN00328_RS32260 or CFSAN00328_RS41725 or CFSAN00328_RS34085 or CFSAN00328_RS36080 or CFSAN00328_RS33125 or (CFSAN00328_RS32105 or CFSAN00328_RS36080)

15. Hydrolysis of Glycylphenylalanine (GLYPHEHYc), EC 3.4.11.2
   Glycylphenylalanine + H2O <=> Glycine + L-phenylalanine  (cytosol)
   Genes: CFSAN00328_RS30565 or CFSAN00328_RS32260 or CFSAN00328_RS41725 or CFSAN00328_RS34085 or CFSAN00328_RS36080 or CFSAN00328_RS33125 or (CFSAN00328_RS32105 or CFSAN00328_RS36080)

16. Hydrolysis of Prolylglycine (GLYPROPRO1c), EC 3.4.13.18
   Glycylproline + H2O <=> Glycine + L-proline  (cytosol)
   Genes: CFSAN00328_RS30565 or CFSAN00328_RS32260 or CFSAN00328_RS41725 or CFSAN00328_RS34085 or CFSAN00328_RS36080 or CFSAN00328_RS33125 or (CFSAN00328_RS32105 or CFSAN00328_RS36080)

17. Hydrolysis of Glycyl-L-tyrosine (GLYTYR1c), EC 3.4.11.23
   Glycyl-L-tyrosine + H2O <=> Glycine + L-tyrosine  (cytosol)
   Genes: CFSAN00328_RS30565 or CFSAN00328_RS32260 or CFSAN00328_RS41725 or CFSAN00328_RS34085 or CFSAN00328_RS36080 or CFSAN00328_RS33125 or (CFSAN00328_RS32105 or CFSAN00328_RS36080)

18. Gly-Cys aminopeptidase (AMPTASEGC)
   Gly-Cys + H2O => L-cysteine + Glycine  (cytosol)
   Genes: CFSAN00328_RS30565 or CFSAN00328_RS32260 or CFSAN00328_RS41725 or CFSAN00328_RS34085 or CFSAN00328_RS36080 or CFSAN00328_RS33125 or (CFSAN00328_RS36080 or CFSAN00328_RS32105)

Genes: CFSAN00328_RS30565, CFSAN00328_RS32260, CFSAN00328_RS41725, CFSAN00328_RS34085, CFSAN00328_RS36080, CFSAN00328_RS33125, CFSAN00328_RS32105